Starch and sucrose metabolism in uncultured Coprococcus sp.
Subsystem of 458253.0 (lanl/friendlyNets), a genome-scale metabolic model of uncultured Coprococcus sp.. It holds 9 reactions and 14 genes.
The model file names no subsystems; reactions are grouped by the subsystem or pathway that their identifiers have in BiGG, VMH, KEGG or MetaCyc, so a group may be only a fragment of its pathway.

- H2O + Maltose => 2 D-Glucose in the cytosol. maltose glucohydrolase (EC 3.2.1.20), encoded by SCI29288.1.
- Maltose + Maltotetraose <=> D-Glucose + Maltopentaose in the cytosol. Amylomaltase (maltotetraose) (EC 2.4.1.25, 2.4.1.8, 3.2.1.20), encoded by SCH63238.1.
- Phosphate + Maltose <=> beta-D-Glucose 1-phosphate + D-Glucose in the cytosol. Maltose:phosphate 1-beta-D-glucosyltransferase (EC 2.4.1.8), encoded by SCH91562.1 or SCH63169.1.
- Maltose + Maltopentaose <=> Maltohexaose + D-Glucose in the cytosol. Amylomaltase (maltopentaose) (EC 2.4.1.25, 2.4.1.8, 3.2.1.20), encoded by SCH63238.1.
- Amylotriose + Maltose <=> D-Glucose + Maltotetraose in the cytosol. Amylomaltase (maltotriose) (EC 2.4.1.25, 2.4.1.8, 3.2.1.20), encoded by SCH63238.1.
- Phosphate + CELB <=> D-Glucose + Glucose-1-phosphate in the cytosol. cellobiose:phosphate alpha-D-glucosyltransferase (EC 2.4.1.20), encoded by SCI18525.1.
- ATP + Glucose-1-phosphate => ADPglucose + PPi in the cytosol. ATP:alpha-D-glucose-1-phosphate adenylyltransferase (EC 2.7.7.27), encoded by SCI28636.1 or SCI05616.1 or SCI28606.1 or SCI05647.1.
- beta-D-Glucose 1-phosphate <=> beta-D-Glucose 6-phosphate in the cytosol. beta-D-Glucose 1-phosphate 1,6-phosphomutase (EC 5.4.2.6), encoded by SCG99309.1.
- CELB + H2O => 2 D-Glucose in the cytosol. cellobiose glucohydrolase (EC 3.2.1.21, 3.2.1.74), encoded by SCI18426.1 or SCI18617.1 or SCI18394.1 or SCI03281.1.

Genes: SCI29288.1, SCH63238.1, SCI28636.1, SCI05616.1, SCI28606.1, SCI05647.1, SCH91562.1, SCH63169.1, SCG99309.1, SCI18426.1, SCI18617.1, SCI18394.1, SCI03281.1, SCI18525.1